Sinorhizobium_meliloti_1021_SEED_model (yw595/SEED): Ribitol, Xylitol, Arabitol, Mannitol and Sorbitol utilization
Organism: Sinorhizobium meliloti 1021
5 reactions and 8 genes.

reaction | equation | compartment | EC | gene rule | PMID
Xylitol:NAD+ 2-oxidoreductase (D-xylulose-forming) | NAD + Xylitol <-> NADH + H+ + D-Lyxulose | cytosol | 1.1.1.9 | peg.3820 | -
ATP:D-xylulose 5-phosphotransferase | ATP + D-Lyxulose <-> ADP + D-Xylulose5-phosphate | cytosol | 2.7.1.17 | (peg.3855 and peg.3856) or (peg.3863) or (peg.4189) | -
D-Glucitol:NAD+ 2-oxidoreductase | NAD + Sorbitol <-> NADH + H+ + D-Fructose | cytosol | 1.1.1.14 | peg.775 | -
D-Mannitol:NAD+ 2-oxidoreductase | NAD + D-Mannitol <-> NADH + H+ + D-Fructose | cytosol | 1.1.1.11 | peg.3734 | -
ATP:D-ribulose 5-phosphotransferase | ATP + D-Ribulose <-> ADP + D-Ribulose5-phosphate | cytosol | 2.7.1.16 | peg.3732 | -